Redox Metabolism in an organism or community that the file does not name
Subsystem of SRR9274992.asm1 (Gibbons-Lab/2021_microbiome_course_data), a genome-scale metabolic model of an organism or community that the file does not name. It holds 4 reactions and 4 genes.
The model file names no subsystems; reactions are grouped by the subsystem or pathway that their identifiers have in BiGG, VMH, KEGG or MetaCyc, so a group may be only a fragment of its pathway.

reaction | equation | compartment | EC | gene rule | PMID
ALDD1: Aldehyde dehydrogenase  formaldehyde  NAD | Formaldehyde + H2O + Nicotinamide adenine dinucleotide => Formate + 2 H+ + Nicotinamide adenine dinucleotide - reduced | cytosol | 1.2.1.46 | k141_49_110 or k141_49_145 | -
FCOAH2: Formyl coa hydrolase | Formyl-CoA(4-) + H2O => Coenzyme A + Formate + H+ | cytosol | 3.1.2.10 | k141_8_83 | -
CMCBTFL | Carboxymycobactin T (R=8 carbon, final carbon is carboxyl group) [cytosol] + Iron (Fe3+) [extracellular space] => Iron(III) chelated carboxymycobactin T (R=8 carbon, final carbon is carboxyl group) [cytosol] | several | - | k141_13_29 | -
CMCBTFU | Iron(III) chelated carboxymycobactin T (R=8 carbon, final carbon is carboxyl group) => Carboxymycobactin T (R=8 carbon, final carbon is carboxyl group) + Iron (Fe3+) + H+ | cytosol | - | k141_13_29 | -